Pathway: Carbon metabolism - Gracilinema caldarium
KEGG pathway scd01200
Organism: Gracilinema caldarium (Prokaryotes > Bacteria > Spirochaetota > Gracilinema)
Derived from the reference map by orthology, which does not show that the pathway is active here.
Class: Pathway map

Carbon metabolism is the most basic aspect of life. This map presents an overall view of central carbon metabolism, where the number of carbons is shown for each compound denoted by a circle, excluding a cofactor (CoA, CoM, THF, or THMPT) that is replaced by an asterisk. The map contains carbon utilization pathways of glycolysis (map00010), pentose phosphate pathway (map00030), and citrate cycle (map00020), and six known carbon fixation pathways (map00710 and map00720) as well as some pathways of methane metabolism (map00680). The six carbon fixation pathways are: (1) reductive pentose phosphate cycle (Calvin cycle) in plants and cyanobacteria that perform oxygenic photosynthesis, (2) reductive citrate cycle in photosynthetic green sulfur bacteria and some chemolithoautotrophs, (3) 3-hydroxypropionate bi-cycle in photosynthetic green nonsulfur bacteria, two variants of 4-hydroxybutyrate pathways in Crenarchaeota called (4) hydroxypropionate-hydroxybutyrate cycle and (5) dicarboxylate-hydroxybutyrate cycle, and (6) reductive acetyl-CoA pathway in methanogenic bacteria.

Glycolysis (Embden-Meyerhof pathway), glucose => pyruvate (module M00001, complete in this genome):
1) alpha-D-Glucose => alpha-D-Glucose 6-phosphate. ATP + alpha-D-Glucose <=> ADP + alpha-D-Glucose 6-phosphate (R01786, EC 2.7.1.1). Catalysed by hexokinase: Spica_0992.
2) alpha-D-Glucose 6-phosphate <=> D-Fructose 6-phosphate (R13199, EC 5.3.1.9). Catalysed by glucose-6-phosphate isomerase: Spica_1168.
3) D-Fructose 6-phosphate => D-Fructose 1,6-bisphosphate. ATP + D-Fructose 6-phosphate <=> ADP + D-Fructose 1,6-bisphosphate (R00756, EC 2.7.1.11). Catalysed by 6-phosphofructokinase 1: Spica_0182; ATP-dependent phosphofructokinase / diphosphate-dependent phosphofructokinase: Spica_2066.
4) D-Fructose 1,6-bisphosphate <=> Glycerone phosphate + D-Glyceraldehyde 3-phosphate (R01068, EC 4.1.2.13). Catalysed by fructose-bisphosphate aldolase, class II: Spica_1695.
5) Glycerone phosphate <=> D-Glyceraldehyde 3-phosphate. D-Glyceraldehyde 3-phosphate <=> Glycerone phosphate (R01015, EC 5.3.1.1). Catalysed by triosephosphate isomerase (TIM): Spica_1825.
6) D-Glyceraldehyde 3-phosphate <=> 3-Phospho-D-glyceroyl phosphate. D-Glyceraldehyde 3-phosphate + Orthophosphate + NAD+ <=> 3-Phospho-D-glyceroyl phosphate + NADH + H+ (R01061, EC 1.2.1.12). Catalysed by glyceraldehyde 3-phosphate dehydrogenase (phosphorylating): Spica_1827.
7) 3-Phospho-D-glyceroyl phosphate <=> 3-Phospho-D-glycerate. ATP + 3-Phospho-D-glycerate <=> ADP + 3-Phospho-D-glyceroyl phosphate (R01512, EC 2.7.2.3). Catalysed by phosphoglycerate kinase: Spica_1826.
8) 3-Phospho-D-glycerate <=> 2-Phospho-D-glycerate. 2-Phospho-D-glycerate <=> 3-Phospho-D-glycerate (R01518, EC 5.4.2.11, 5.4.2.12). Catalysed by 2,3-bisphosphoglycerate-dependent phosphoglycerate mutase: Spica_1782; 2,3-bisphosphoglycerate-independent phosphoglycerate mutase: Spica_0862.
9) 2-Phospho-D-glycerate <=> Phosphoenolpyruvate. 2-Phospho-D-glycerate <=> Phosphoenolpyruvate + H2O (R00658, EC 4.2.1.11). Catalysed by enolase 1/2/3: Spica_0549.
10) Phosphoenolpyruvate => Pyruvate. ATP + Pyruvate <=> ADP + Phosphoenolpyruvate (R00200, EC 2.7.1.40). Catalysed by pyruvate kinase: Spica_0776.

Glycine cleavage system (module M00621, complete in this genome):
1) Glycine + Lipoylprotein <=> [Protein]-S8-aminomethyldihydrolipoyllysine + CO2 (R03425, EC 1.4.4.2). Catalysed by glycine cleavage system P protein (glycine dehydrogenase) subunit 1: Spica_2359; glycine cleavage system P protein (glycine dehydrogenase) subunit 2: Spica_2360.
2) [Protein]-S8-aminomethyldihydrolipoyllysine + Tetrahydrofolate <=> Dihydrolipoylprotein + 5,10-Methylenetetrahydrofolate + Ammonia (R04125, EC 2.1.2.10). Catalysed by glycine cleavage system T protein (aminomethyltransferase): Spica_2357.
3) Dihydrolipoylprotein => Lipoylprotein. Dihydrolipoylprotein + NAD+ <=> Lipoylprotein + NADH + H+ (R03815, EC 1.8.1.4). Catalysed by dihydrolipoyl dehydrogenase: Spica_1707, Spica_1983.
4) From the substrate of step 2: Glycine + Tetrahydrofolate => Ammonia + 5,10-Methylenetetrahydrofolate. Glycine + Tetrahydrofolate + NAD+ <=> 5,10-Methylenetetrahydrofolate + Ammonia + CO2 + NADH + H+ (R01221, EC 1.4.1.27). Catalysed by glycine cleavage system P protein (glycine dehydrogenase) subunit 1: Spica_2359; glycine cleavage system P protein (glycine dehydrogenase) subunit 2: Spica_2360; dihydrolipoyl dehydrogenase: Spica_1707, Spica_1983; glycine cleavage system T protein (aminomethyltransferase): Spica_2357.

Serine biosynthesis, glycerate-3P => serine (module M00020, complete in this genome):
1) 3-Phospho-D-glycerate => 3-Phosphonooxypyruvate. 3-Phospho-D-glycerate + NAD+ <=> 3-Phosphonooxypyruvate + NADH + H+ (R01513, EC 1.1.1.95). Catalysed by D-3-phosphoglycerate dehydrogenase / 2-oxoglutarate reductase: Spica_2574.
2) 3-Phosphonooxypyruvate => O-Phospho-L-serine. O-Phospho-L-serine + 2-Oxoglutarate <=> 3-Phosphonooxypyruvate + L-Glutamate (R04173, EC 2.6.1.52). Catalysed by phosphoserine aminotransferase: Spica_2575.
3) O-Phospho-L-serine => L-Serine. O-Phospho-L-serine + H2O <=> L-Serine + Orthophosphate (R00582, EC 3.1.3.3). Catalysed by phosphoserine / homoserine phosphotransferase: Spica_0560; phosphoserine phosphatase: Spica_2591.

Citrate cycle, first carbon oxidation, oxaloacetate => 2-oxoglutarate (module M00010, complete in this genome):
1) Oxaloacetate + Acetyl-CoA <=> Citrate. Citrate + CoA <=> Acetyl-CoA + H2O + Oxaloacetate (R00351, EC 2.3.3.1, 2.3.3.5). Catalysed by citrate synthase: Spica_1627.
2) Citrate => Isocitrate. Citrate <=> cis-Aconitate + H2O (R01325, EC 4.2.1.3). Catalysed by aconitate hydratase: Spica_1089. Then: Isocitrate <=> cis-Aconitate + H2O (R01900, EC 4.2.1.3). Catalysed by aconitate hydratase: Spica_1089. Alternatively: Citrate <=> Isocitrate (R01324, EC 4.2.1.3). Catalysed by aconitate hydratase: Spica_1089.
3) Isocitrate => 2-Oxoglutarate. Isocitrate + NADP+ <=> Oxalosuccinate + NADPH + H+ (R01899, EC 1.1.1.42). Catalysed by isocitrate dehydrogenase: Spica_1599. Then: Oxalosuccinate <=> 2-Oxoglutarate + CO2 (R00268, EC 1.1.1.42). Catalysed by isocitrate dehydrogenase: Spica_1599. Alternatively: Isocitrate + NADP+ <=> 2-Oxoglutarate + CO2 + NADPH + H+ (R00267, EC 1.1.1.42). Catalysed by isocitrate dehydrogenase: Spica_1599.

Pyruvate oxidation, pyruvate => acetyl-CoA (module M00307, complete in this genome):
1) Pyruvate + Thiamin diphosphate => 2-(alpha-Hydroxyethyl)thiamine diphosphate. Pyruvate + Thiamin diphosphate <=> 2-(alpha-Hydroxyethyl)thiamine diphosphate + CO2 (R00014, EC 1.2.4.1). Catalysed by pyruvate dehydrogenase E1 component subunit alpha: Spica_1710; pyruvate dehydrogenase E1 component subunit beta: Spica_1709.
2) 2-(alpha-Hydroxyethyl)thiamine diphosphate + Enzyme N6-(lipoyl)lysine <=> [Dihydrolipoyllysine-residue acetyltransferase] S-acetyldihydrolipoyllysine + Thiamin diphosphate (R03270, EC 1.2.4.1). Catalysed by pyruvate dehydrogenase E1 component subunit alpha: Spica_1710; pyruvate dehydrogenase E1 component subunit beta: Spica_1709.
3) [Dihydrolipoyllysine-residue acetyltransferase] S-acetyldihydrolipoyllysine => Acetyl-CoA + Enzyme N6-(dihydrolipoyl)lysine. Acetyl-CoA + Enzyme N6-(dihydrolipoyl)lysine <=> CoA + [Dihydrolipoyllysine-residue acetyltransferase] S-acetyldihydrolipoyllysine (R02569, EC 2.3.1.12). Catalysed by pyruvate dehydrogenase E2 component (dihydrolipoyllysine-residue acetyltransferase): Spica_1708, Spica_1982.
Alternative to steps 1-3: Pyruvate => Acetyl-CoA. Pyruvate + CoA + NAD+ <=> Acetyl-CoA + CO2 + NADH + H+ (R00209, EC 1.2.1.104). Catalysed by pyruvate dehydrogenase E1 component subunit alpha: Spica_1710; pyruvate dehydrogenase E1 component subunit beta: Spica_1709; dihydrolipoyl dehydrogenase: Spica_1707, Spica_1983; pyruvate dehydrogenase E2 component (dihydrolipoyllysine-residue acetyltransferase): Spica_1708, Spica_1982. Alternatively: 2 Reduced ferredoxin + Acetyl-CoA + CO2 + 2 H+ <=> 2 Oxidized ferredoxin + Pyruvate + CoA (R01196, EC 1.2.7.1, 1.2.7.11). Catalysed by 2-oxoglutarate/2-oxoacid ferredoxin oxidoreductase subunit alpha: Spica_2637; 2-oxoglutarate/2-oxoacid ferredoxin oxidoreductase subunit beta: Spica_2636; pyruvate-ferredoxin/flavodoxin oxidoreductase: Spica_2484. Alternatively: Pyruvate + CoA + Oxidized flavodoxin <=> Acetyl-CoA + CO2 + Reduced flavodoxin (R10866, EC 1.2.8.1). Catalysed by pyruvate-ferredoxin/flavodoxin oxidoreductase: Spica_2484.
4) Enzyme N6-(dihydrolipoyl)lysine => Enzyme N6-(lipoyl)lysine. Enzyme N6-(dihydrolipoyl)lysine + NAD+ <=> Enzyme N6-(lipoyl)lysine + NADH + H+ (R07618, EC 1.8.1.4). Catalysed by dihydrolipoyl dehydrogenase: Spica_1707, Spica_1983.

Cysteine biosynthesis, serine => cysteine (module M00021, complete in this genome):
1) L-Serine => O-Acetyl-L-serine. L-Serine + Acetyl-CoA <=> O-Acetyl-L-serine + CoA (R00586, EC 2.3.1.30). Catalysed by serine O-acetyltransferase: Spica_0557.
2) O-Acetyl-L-serine + Hydrogen sulfide => L-Cysteine. O-Acetyl-L-serine + Hydrogen sulfide <=> L-Cysteine + Acetate (R00897, EC 2.5.1.47). Catalysed by cysteine synthase: Spica_2093.

Phosphate acetyltransferase-acetate kinase pathway, acetyl-CoA => acetate (module M00579, complete in this genome):
1) Acetyl-CoA <=> Acetyl phosphate. Acetyl-CoA + Orthophosphate <=> CoA + Acetyl phosphate (R00230, EC 2.3.1.8). Catalysed by phosphate acetyltransferase: Spica_1147.
2) Acetyl phosphate <=> Acetate. ATP + Acetate <=> ADP + Acetyl phosphate (R00315, EC 2.7.2.1). Catalysed by acetate kinase: Spica_0710, Spica_2367.

Pentose phosphate pathway (Pentose phosphate cycle) (module M00004, partly present):
1) beta-D-Glucose 6-phosphate => D-Glucono-1,5-lactone 6-phosphate. beta-D-Glucose 6-phosphate + NADP+ <=> D-Glucono-1,5-lactone 6-phosphate + NADPH + H+ (R02736, EC 1.1.1.363, 1.1.1.49). Catalysed by glucose-6-phosphate 1-dehydrogenase: Spica_0962. Alternatively: beta-D-Glucose 6-phosphate + NAD+ <=> D-Glucono-1,5-lactone 6-phosphate + NADH + H+ (R10907, EC 1.1.1.363). Catalysed by glucose-6-phosphate 1-dehydrogenase: Spica_0962.
2) D-Glucono-1,5-lactone 6-phosphate => 6-Phospho-D-gluconate. Reaction R02035. No gene is listed for this step.
3) 6-Phospho-D-gluconate => D-Ribulose 5-phosphate. 6-Phospho-D-gluconate + NADP+ <=> D-Ribulose 5-phosphate + CO2 + NADPH + H+ (R01528, EC 1.1.1.44). Catalysed by 6-phosphogluconate dehydrogenase: Spica_2625. Alternatively: 6-Phospho-D-gluconate + NAD+ <=> D-Ribulose 5-phosphate + CO2 + NADH + H+ (R10221, EC 1.1.1.343). Catalysed by 6-phosphogluconate dehydrogenase: Spica_2625.
4) D-Ribulose 5-phosphate <=> D-Xylulose 5-phosphate (R01529, EC 5.1.3.1). Catalysed by ribulose-phosphate 3-epimerase: Spica_1367.
5) From the product of step 3: D-Ribulose 5-phosphate <=> D-Ribose 5-phosphate. D-Ribose 5-phosphate <=> D-Ribulose 5-phosphate (R01056, EC 5.3.1.6). Catalysed by ribose 5-phosphate isomerase A: Spica_2326; ribose 5-phosphate isomerase B: Spica_2089.
6) D-Ribose 5-phosphate + D-Xylulose 5-phosphate <=> Sedoheptulose 7-phosphate + D-Glyceraldehyde 3-phosphate. Sedoheptulose 7-phosphate + D-Glyceraldehyde 3-phosphate <=> D-Ribose 5-phosphate + D-Xylulose 5-phosphate (R01641, EC 2.2.1.1). Catalysed by transketolase: Spica_0248, Spica_2087, Spica_2088.
7) Sedoheptulose 7-phosphate + D-Glyceraldehyde 3-phosphate <=> D-Erythrose 4-phosphate + D-Fructose 6-phosphate. Reaction R08575. No gene is listed for this step.
8) D-Erythrose 4-phosphate + D-Xylulose 5-phosphate <=> D-Fructose 6-phosphate + D-Glyceraldehyde 3-phosphate. D-Fructose 6-phosphate + D-Glyceraldehyde 3-phosphate <=> D-Erythrose 4-phosphate + D-Xylulose 5-phosphate (R01067, EC 2.2.1.1). Catalysed by transketolase: Spica_0248, Spica_2087, Spica_2088.
9) D-Fructose 6-phosphate <=> alpha-D-Glucose 6-phosphate. Reaction R13199 (Spica_1168), as in step 2 of module M00001.
10) alpha-D-Glucose 6-phosphate <=> beta-D-Glucose 6-phosphate (R02739, EC 5.3.1.9). Catalysed by glucose-6-phosphate isomerase: Spica_1168.

Citrate cycle (TCA cycle, Krebs cycle) (module M00009, partly present):
1) Acetyl-CoA + Oxaloacetate <=> Citrate. Reaction R00351 (Spica_1627), as in step 1 of module M00010.
2) Citrate => Isocitrate. Reaction R01325 (Spica_1089), as in step 2 of module M00010. Then: Reaction R01900 (Spica_1089), as in step 2 of module M00010. Alternatively: Reaction R01324 (Spica_1089), as in step 2 of module M00010.
3) Isocitrate => 2-Oxoglutarate. Reaction R01899 (Spica_1599), as in step 3 of module M00010. Then: Reaction R00268 (Spica_1599), as in step 3 of module M00010. Alternatively: Reaction R00267 (Spica_1599), as in step 3 of module M00010.
4) 2-Oxoglutarate + Enzyme N6-(lipoyl)lysine => [Dihydrolipoyllysine-residue succinyltransferase] S-succinyldihydrolipoyllysine. Reaction R00621 then R03316 or R01700. No gene is listed for this step.
5) [Dihydrolipoyllysine-residue succinyltransferase] S-succinyldihydrolipoyllysine => Succinyl-CoA + Enzyme N6-(dihydrolipoyl)lysine. Reaction R02570. No gene is listed for this step.
6) Enzyme N6-(dihydrolipoyl)lysine => Enzyme N6-(lipoyl)lysine. Reaction R07618 (Spica_1707, Spica_1983), as in step 4 of module M00307.
Alternative to steps 4-5: 2-Oxoglutarate <=> Succinyl-CoA. 2 Reduced ferredoxin + Succinyl-CoA + CO2 + 2 H+ <=> 2 Oxidized ferredoxin + 2-Oxoglutarate + CoA (R01197, EC 1.2.7.11, 1.2.7.3). Catalysed by 2-oxoglutarate/2-oxoacid ferredoxin oxidoreductase subunit alpha: Spica_2637; 2-oxoglutarate/2-oxoacid ferredoxin oxidoreductase subunit beta: Spica_2636; 2-oxoglutarate ferredoxin oxidoreductase subunit delta: Spica_2638; 2-oxoglutarate ferredoxin oxidoreductase subunit gamma: Spica_2635.
7) Succinyl-CoA <=> Succinate. Reaction R00405 or R00432 or R00727 or R10343. No gene is listed for this step.
8) Succinate <=> Fumarate. Quinone + Succinate <=> Hydroquinone + Fumarate (R02164, EC 1.3.5.1). Catalysed by succinate dehydrogenase iron-sulfur subunit: Spica_0338.
9) Fumarate <=> (S)-Malate. (S)-Malate <=> Fumarate + H2O (R01082, EC 4.2.1.2). Catalysed by fumarate hydratase, class I: Spica_1190.
10) (S)-Malate => Oxaloacetate. Reaction R00342 or R00361. No gene is listed for this step.

Semi-phosphorylative Entner-Doudoroff pathway, gluconate => glycerate-3P (module M00308, partly present):
1) D-Gluconic acid => 2-Dehydro-3-deoxy-D-gluconate. Reaction R01538. No gene is listed for this step.
2) 2-Dehydro-3-deoxy-D-gluconate => 2-Dehydro-3-deoxy-6-phospho-D-gluconate. ATP + 2-Dehydro-3-deoxy-D-gluconate <=> ADP + 2-Dehydro-3-deoxy-6-phospho-D-gluconate (R01541, EC 2.7.1.45). Catalysed by 2-dehydro-3-deoxygluconokinase: Spica_0626, Spica_2624.
3) 2-Dehydro-3-deoxy-6-phospho-D-gluconate <=> D-Glyceraldehyde 3-phosphate + Pyruvate (R05605, EC 4.1.2.14). Catalysed by 2-dehydro-3-deoxyphosphogluconate aldolase / (4S)-4-hydroxy-2-oxoglutarate aldolase: Spica_0625.
4) D-Glyceraldehyde 3-phosphate <=> 3-Phospho-D-glyceroyl phosphate. Reaction R01061 (Spica_1827), as in step 6 of module M00001.
5) 3-Phospho-D-glyceroyl phosphate <=> 3-Phospho-D-glycerate. Reaction R01512 (Spica_1826), as in step 7 of module M00001.

Further reactions:
Acetyl-CoA => Malonyl-CoA. ATP + Acetyl-CoA + HCO3- <=> ADP + Orthophosphate + Malonyl-CoA (R00742, EC 6.4.1.2). Catalysed by acetyl-CoA carboxylase, biotin carboxylase subunit: Spica_2042; acetyl-CoA carboxylase carboxyl transferase subunit alpha: Spica_2044; acetyl-CoA carboxylase carboxyl transferase subunit beta: Spica_2043.
D-Erythrose 4-phosphate + Glycerone phosphate => Sedoheptulose 1,7-bisphosphate. Sedoheptulose 1,7-bisphosphate <=> Glycerone phosphate + D-Erythrose 4-phosphate (R01829, EC 4.1.2.13). Catalysed by fructose-bisphosphate aldolase, class II: Spica_1695.
Pyruvate => Phosphoenolpyruvate. ATP + Pyruvate + Orthophosphate <=> AMP + Phosphoenolpyruvate + Diphosphate (R00206, EC 2.7.9.1). Catalysed by pyruvate, orthophosphate dikinase: Spica_1144, Spica_1304.
Glyoxylate + L-Glutamate => 2-Oxoglutarate + Glycine. Glycine + 2-Oxoglutarate <=> Glyoxylate + L-Glutamate (R00372, EC 2.6.1.44). Catalysed by alanine-glyoxylate transaminase / serine-glyoxylate transaminase / serine-pyruvate transaminase: Spica_1210.
Glyoxylate => Glycine. L-Alanine + Glyoxylate <=> Pyruvate + Glycine (R00369, EC 2.6.1.44). Catalysed by alanine-glyoxylate transaminase / serine-glyoxylate transaminase / serine-pyruvate transaminase: Spica_1210.
Glycine => L-Serine. 5,10-Methylenetetrahydrofolate + Glycine + H2O <=> Tetrahydrofolate + L-Serine (R00945, EC 2.1.2.1). Catalysed by glycine hydroxymethyltransferase: Spica_0118.
L-Serine + Glyoxylate <=> Hydroxypyruvate + Glycine (R00588, EC 2.6.1.45). Catalysed by alanine-glyoxylate transaminase / serine-glyoxylate transaminase / serine-pyruvate transaminase: Spica_1210.
(S)-Malate <=> Pyruvate. (S)-Malate + NAD+ <=> Pyruvate + CO2 + NADH + H+ (R00214, EC 1.1.1.38). Catalysed by malate dehydrogenase (oxaloacetate-decarboxylating): Spica_2803.
Acetate => Acetyl-CoA. ATP + Acetate + CoA <=> AMP + Diphosphate + Acetyl-CoA (R00235, EC 6.2.1.1). Catalysed by acetyl-CoA synthetase: Spica_2323.
Formate + Tetrahydrofolate => 10-Formyltetrahydrofolate. Tetrahydrofolate + Formate + ATP <=> ADP + Orthophosphate + 10-Formyltetrahydrofolate (R00943, EC 6.3.4.3). Catalysed by methylenetetrahydrofolate dehydrogenase (NADP+) / methenyltetrahydrofolate cyclohydrolase / formyltetrahydrofolate synthetase: Spica_2498.
10-Formyltetrahydrofolate => 5,10-Methenyltetrahydrofolate. 5,10-Methenyltetrahydrofolate + H2O <=> 10-Formyltetrahydrofolate + H+ (R01655, EC 3.5.4.9). Catalysed by methylenetetrahydrofolate dehydrogenase (NADP+) / methenyltetrahydrofolate cyclohydrolase / formyltetrahydrofolate synthetase: Spica_2498; methylenetetrahydrofolate dehydrogenase (NADP+) / methenyltetrahydrofolate cyclohydrolase: Spica_1133.
5,10-Methenyltetrahydrofolate => 5,10-Methylenetetrahydrofolate. 5,10-Methylenetetrahydrofolate + NADP+ <=> 5,10-Methenyltetrahydrofolate + NADPH (R01220, EC 1.5.1.5). Catalysed by methylenetetrahydrofolate dehydrogenase (NADP+) / methenyltetrahydrofolate cyclohydrolase / formyltetrahydrofolate synthetase: Spica_2498; methylenetetrahydrofolate dehydrogenase (NADP+) / methenyltetrahydrofolate cyclohydrolase: Spica_1133.
D-Ribose 5-phosphate <=> 5-Phospho-alpha-D-ribose 1-diphosphate. ATP + D-Ribose 5-phosphate <=> AMP + 5-Phospho-alpha-D-ribose 1-diphosphate (R01049, EC 2.7.6.1). Catalysed by ribose-phosphate pyrophosphokinase: Spica_0275, Spica_1372.
L-Glutamate => L-threo-3-Methylaspartate. L-threo-3-Methylaspartate <=> L-Glutamate (R00262, EC 5.4.99.1). Catalysed by methylaspartate mutase sigma subunit: Spica_1656; methylaspartate mutase epsilon subunit: Spica_1658.
L-threo-3-Methylaspartate => Mesaconate. L-threo-3-Methylaspartate <=> Mesaconate + Ammonia (R03696, EC 4.3.1.2). Catalysed by methylaspartate ammonia-lyase: Spica_1659.
(Z)-But-2-ene-1,2,3-tricarboxylate <=> (2S,3R)-3-Hydroxybutane-1,2,3-tricarboxylate. (2S,3R)-3-Hydroxybutane-1,2,3-tricarboxylate <=> (Z)-But-2-ene-1,2,3-tricarboxylate + H2O (R04425, EC 4.2.1.99). Catalysed by aconitate hydratase A / 2-methylisocitrate dehydratase: Spica_1089.
Crotonoyl-CoA => Butanoyl-CoA. Butanoyl-CoA + NAD+ <=> Crotonoyl-CoA + NADH + H+ (R01171, EC 1.3.1.44). Catalysed by enoyl-[acyl-carrier protein] reductase / trans-2-enoyl-CoA reductase (NAD+): Spica_2040.
2-Oxoglutarate => Succinyl-CoA. 2-Oxoglutarate + CoA + NAD+ <=> Succinyl-CoA + CO2 + NADH + H+ (R08549, EC 1.2.1.105). Catalysed by dihydrolipoyl dehydrogenase: Spica_1707, Spica_1983.
alpha-D-Glucose 6-phosphate <=> beta-D-Fructose 6-phosphate (R02740, EC 5.3.1.9). Catalysed by glucose-6-phosphate isomerase: Spica_1168.
L-Serine => Ammonia + Pyruvate. L-Serine <=> Pyruvate + Ammonia (R00220, EC 4.3.1.17). Catalysed by L-serine dehydratase: Spica_0428, Spica_0429.

Modules complete in this genome:
Serine biosynthesis, glycerate-3P => serine (M00020)
Cysteine biosynthesis, serine => cysteine (M00021)
Citrate cycle, first carbon oxidation, oxaloacetate => 2-oxoglutarate (M00010)
Glycolysis, core module involving three-carbon compounds (M00002)
PRPP biosynthesis, ribose-5P => PRPP (M00005)
Glycolysis (Embden-Meyerhof pathway), glucose => pyruvate (M00001)
Glycine cleavage system (M00621)
Phosphate acetyltransferase-acetate kinase pathway, acetyl-CoA => acetate (M00579)
Pyruvate oxidation, pyruvate => acetyl-CoA (M00307)
